guanosine ribonucleotides de novo biosynthesis in an organism or community that the file does not name
Subsystem of 374_genome (pavan-kumar-s/community_modelling), a genome-scale metabolic model of an organism or community that the file does not name. It holds 5 reactions and 2 genes.

1. IMP:NAD+ oxidoreductase (rxn00834_c0), EC 1.1.1.205, 1.2.1.14
   H2O + NAD + IMP ⇌ H+ + NADH + XMP  (cytosol)
   Genes: NODE_2_110486_108981

2. Xanthosine-5'-phosphate:ammonia ligase (AMP-forming) (rxn00916_c0), EC 6.3.5.2, 6.3.4.1
   ATP + NH3 + XMP → 3 H+ + AMP + PPi + GMP  (cytosol)
   Genes: NODE_3_106527_104956

3. Xanthosine-5'-phosphate:L-glutamine amido-ligase (AMP-forming) (rxn00917_c0), EC 6.3.5.2, 6.3.4.1
   H2O + ATP + L-Glutamine + XMP → 3 H+ + L-Glutamate + AMP + PPi + GMP  (cytosol)
   Genes: NODE_3_106527_104956

4. 6-thioinosine 5'-monophosphate:NAD+ oxidoreductase (rxn11768_c0), EC 1.1.1.205, 1.2.1.14
   H2O + NAD + 6-Thioinosine 5'-monophosphate ⇌ H+ + NADH + 6-Thioxanthine 5'-monophosphate  (cytosol)
   Genes: NODE_2_110486_108981

5. 6-thioxanthine 5'-monophosphate:L-glutamine amido-ligase (AMP-forming) (rxn11772_c0), EC 6.3.5.2, 6.3.4.1
   H2O + ATP + L-Glutamine + 6-Thioxanthine 5'-monophosphate → 3 H+ + L-Glutamate + AMP + PPi + 6-Thioguanosine monophosphate  (cytosol)
   Genes: NODE_3_106527_104956